One subsystem of blankName (saracardoso/Metabolic_Models), a genome-scale metabolic model of Homo sapiens: 455 reactions and 65 genes (part 3 of 3).

307. RE3120R, EC 1.2.1.48
   (5Z,8Z,11Z,14Z,17Z)-eicosapentaenoyl-CoA + H+ + malonyl-CoA → CO2 + CoA + 3-oxo-docosa-7,10,13,16,19-all-cis-pentaenoyl-CoA  (endoplasmic reticulum)
   Genes: ELOVL5 or ELOVL1 or ELOVL6 or ELOVL2
   Evidence: PMID 10970790

308. RE3121R, EC 6.2.1.24
   H+ + NADPH + 3-oxo-docosa-7,10,13,16,19-all-cis-pentaenoyl-CoA ⇌ NADP+ + 3(S)-hydroxy-docosa-7,10,13,16,19-all-cis-pentaenoyl-CoA  (endoplasmic reticulum)
   Genes: ELOVL1
   Evidence: PMID 10970790

309. RE3122R, EC 1.2.1.48
   3(S)-hydroxy-docosa-7,10,13,16,19-all-cis-pentaenoyl-CoA ⇌ H2O + 2-trans-7,10,13,16,19-all-cis-docosahexaenoyl-CoA  (endoplasmic reticulum)
   Genes: ELOVL1
   Evidence: PMID 10970790

310. RE3119R, EC 1.14.11.18
   H+ + NADPH + 2-trans-7,10,13,16,19-all-cis-docosahexaenoyl-CoA ⇌ (7Z,10Z,13Z,16Z,19Z)-docosapentaenoyl-CoA + NADP+  (endoplasmic reticulum)
   Genes: ELOVL1
   Evidence: PMID 10970790

311. RE3147C
   (4Z,7Z,10Z,13Z,16Z,19Z)-docosahexaenoyl-CoA + 3 H+ + NADPH → (7Z,10Z,13Z,16Z)-docosatetraenoyl-CoA + NADP+  (cytosol)
   Evidence: PMID 10970790 Closed in the default model.

312. RE3148C
   (7Z,10Z,13Z,16Z)-docosatetraenoyl-CoA + malonyl-CoA → 3-oxo-tetracosa-9,12,15,18,21-all-cis-pentaenoyl-CoA + CO2 + CoA + H+  (cytosol)
   Genes: ELOVL5 or ELOVL4 or ELOVL6 or ELOVL2
   Evidence: PMID 10970790 Closed in the default model.

313. RE3147R
   (4Z,7Z,10Z,13Z,16Z,19Z)-docosahexaenoyl-CoA + 3 H+ + NADPH ⇌ (7Z,10Z,13Z,16Z)-docosatetraenoyl-CoA + NADP+  (endoplasmic reticulum)
   Genes: ELOVL1
   Evidence: PMID 10970790

314. RE3161R
   H+ + linoleoyl-CoA + malonyl-CoA → CO2 + CoA + 3-oxoeicosa-cis,cis-11,14-dienoyl-CoA  (endoplasmic reticulum)
   Genes: ELOVL5 or ELOVL1 or ELOVL6 or ELOVL2
   Evidence: PMID 10970790

315. RE3162R
   H+ + NADPH + 3-oxoeicosa-cis,cis-11,14-dienoyl-CoA ⇌ NADP+ + (3S)-hydroxy-eicosa-cis,cis-11,14-dienoyl-CoA  (endoplasmic reticulum)
   Genes: ELOVL1
   Evidence: PMID 10970790

316. RE3163R
   (3S)-hydroxy-eicosa-cis,cis-11,14-dienoyl-CoA ⇌ H2O + trans,cis,cis-2,11,14-eicosatrienoyl-CoA  (endoplasmic reticulum)
   Genes: ELOVL1
   Evidence: PMID 10970790

317. RE3164R
   H+ + NADPH + trans,cis,cis-2,11,14-eicosatrienoyl-CoA ⇌ (11Z,14Z)-eicosadienoyl-CoA + NADP+  (endoplasmic reticulum)
   Genes: ELOVL1
   Evidence: PMID 10970790

318. RE3165R
   dihomo-gamma-linolenoyl-CoA + H+ + malonyl-CoA → CO2 + CoA + 3-oxo-docosa-cis,cis,cis-10,13,16-trienoyl-CoA  (endoplasmic reticulum)
   Genes: ELOVL5 or ELOVL1 or ELOVL6 or ELOVL2
   Evidence: PMID 10970790

319. RE3166R, EC 6.2.1.3
   H+ + NADPH + 3-oxo-docosa-cis,cis,cis-10,13,16-trienoyl-CoA ⇌ NADP+ + 3(S)-hydroxy-10,13,16-all-cis-docosatrienoyl-CoA  (endoplasmic reticulum)
   Genes: ELOVL1
   Evidence: PMID 10970790

320. RE3167R, EC 1.3.1.70
   3(S)-hydroxy-10,13,16-all-cis-docosatrienoyl-CoA ⇌ H2O + trans,cis,cis,cis-2,10,13,16-docosatetraenoyl-CoA  (endoplasmic reticulum)
   Genes: ELOVL1
   Evidence: PMID 10970790

321. RE3168R, EC 2.3.1.16
   H+ + NADPH + trans,cis,cis,cis-2,10,13,16-docosatetraenoyl-CoA ⇌ 10,13,16-docosatrienoyl-CoA + NADP+  (endoplasmic reticulum)
   Genes: ELOVL1
   Evidence: PMID 10970790

322. Transport of 2-Methylcrotonoyl Coenzyme A into Cytosol
   tiglyl-CoA [mitochondria] ⇌ tiglyl-CoA [cytosol]
   Genes: DBI
   Evidence: PMID 20511713, 11859412, 16908521, 8001684

323. Transport of (R)-3-Hydroxybutanoyl Coenzyme A into Cytosol
   (R)-3-hydroxybutanoyl-CoA [mitochondria] ⇌ (R)-3-hydroxybutanoyl-CoA [cytosol]
   Genes: DBI
   Evidence: PMID 20511713, 11859412, 16908521, 8001684

324. Transport of Decenoyl Carnitine into Extra Cellular Space
   Decenoyl Carnitine [cytosol] → Decenoyl Carnitine [extracellular]
   Evidence: PMID 19720082 Closed in the default model.

325. Transport of Butyryl Carnitine into the Extra Cellular Space, EC 1.1.1.62
   O-butanoylcarnitine [cytosol] → O-butanoylcarnitine [extracellular]
   Evidence: PMID 19720082

326. Transport of Octenoyl Carnitine into the Extra Cellular Space
   Octenoyl Carnitine [cytosol] → Octenoyl Carnitine [extracellular]
   Evidence: PMID 12828998 Closed in the default model.

327. Transport of Octanoyl Carnitine into the Extra Cellular Space
   L-octanoylcarnitine [cytosol] → L-octanoylcarnitine [extracellular]
   Evidence: PMID 19720082 Closed in the default model.

328. Transport of Decanoate (N-C10:0) into the E.R. by Diffusion
   decanoic acid [cytosol] ⇌ decanoic acid [endoplasmic reticulum]
   Evidence: PMID 20086080, 16829065, 19801636, 10446294

329. Fatty Acid Omega Oxidation (Mc10->W-Ohmc10), Endoplasmatic Reticulum
   H+ + NADPH + O2 + decanoic acid → H2O + NADP+ + W-Hydroxydecanoicacid  (endoplasmic reticulum)
   Genes: CYP4F2 and CYP4F3

330. Transport of W-Hydroxydecanoic Acid by Diffusion
   W-Hydroxydecanoicacid [endoplasmic reticulum] ⇌ W-Hydroxydecanoicacid [cytosol]
   Evidence: PMID 10331655, 11478366

331. Fatty Acid Omega Oxidation (W-Ohmc10->Dc10)
   H2O + 2 NAD+ + W-Hydroxydecanoicacid → 3 H+ + 2 NADH + Sebacicacid  (cytosol)
   Genes: ALDH3A2 and ADH5

332. Activation of Sebacic Acidd
   ATP + CoA + Sebacicacid → AMP + PPi + Sebacoyl Coenzyme A  (cytosol)
   Evidence: PMID 16103133 Closed in the default model.

333. Transport of Sebacic Acid into Cytosol (Diffusion)
   Sebacicacid [peroxisome] ⇌ Sebacicacid [cytosol]
   Evidence: PMID 20086080, 16829065, 19801636, 10446294

334. Transport of Dodecenoyl Carnitine into Extra Cellular Space
   Dodecenoyl Carnitine [cytosol] → Dodecenoyl Carnitine [extracellular]
   Evidence: PMID 20026021 Closed in the default model.

335. Transport of Decadienoyl Carnitine into the Extra Cellular Space
   Decadienoyl Carnitine [cytosol] → Decadienoyl Carnitine [extracellular]
   Evidence: PMID 21215187 Closed in the default model.

336. Absorption Or Uptake of 13-Docosenoic Acid into Cells
   ATP [cytosol] + cis-erucic acid [extracellular] + CoA [cytosol] → AMP [cytosol] + PPi [cytosol] + 13-Docosenoyl Coenzyme A [cytosol]
   Genes: SLC27A5 or SLC27A6 or SLC27A1 or SLC27A2 or SLC27A3 or SLC27A4
   Evidence: PMID 16868315, 17901542, 16357361, 17495600

337. Transport of Docosanoic Acid by Diffusion
   behenic acid [cytosol] ⇌ behenic acid [endoplasmic reticulum]
   Evidence: PMID 10331655, 11478365

338. Fatty Acid Omega Oxidation by Hydroxylases (C22->C22Dc), Endoplasmatic Reticulum
   behenic acid + 2 H+ + 3 NADPH + 3 O2 → 4 H2O + 3 NADP+ + Docosanedioicacid  (endoplasmic reticulum)
   Genes: CYP4F2 and CYP4F3
   Evidence: PMID 15716582, 19783438 Closed in the default model.

339. Transport of Docosanedioic Acid by Diffusion
   Docosanedioicacid [endoplasmic reticulum] → Docosanedioicacid [cytosol]
   Evidence: PMID 10331655, 11478366 Closed in the default model.

340. Excretion of Docosanedioic Acid
   Docosanedioicacid [cytosol] ⇌ Docosanedioicacid [extracellular]
   Evidence: PMID 15716582

341. Fatty Acid Omega Oxidation (C22->W-Ohc22), Endoplasmatic Reticulum
   behenic acid + NADPH + O2 → H2O + NADP+ + W-Hydroxydocosanoicacid  (endoplasmic reticulum)
   Genes: CYP4F2 and CYP4F3
   Evidence: PMID 15716582, 19783438

342. Transport of W-Hydroxydocosanoic Acid by Diffusion
   W-Hydroxydocosanoicacid [endoplasmic reticulum] ⇌ W-Hydroxydocosanoicacid [cytosol]
   Evidence: PMID 10331655, 11478366

343. Fatty Acid Omega Oxidation (W-Ohc22->C22Dc)
   H2O + 2 NAD+ + W-Hydroxydocosanoicacid → 2 H+ + 2 NADH + Docosanedioicacid  (cytosol)
   Genes: ALDH3A2 and ADH5
   Evidence: PMID 15716582

344. Fatty Acid Beta Oxidation (C10:1->C8:0), Peroxisomal
   (2E)-decenoyl-CoA + CoA + H2O + NAD+ → acetyl-CoA + H+ + NADH + octanoyl-CoA  (peroxisome)
   Genes: ACAA1 and EHHADH and HSD17B4
   Evidence: PMID 20558530

345. Fatty Acid Beta Xoidation (C12:1->C10), Peroxisomal
   (2E)-dodecenoyl-CoA + CoA + H2O + NAD+ → acetyl-CoA + decanoyl-CoA + H+ + NADH  (peroxisome)
   Genes: ACAA1 and EHHADH and HSD17B4
   Evidence: PMID 10709653, 11296696, 11330072, 16766224

346. Fatty Acid Alpha Oxidation (2-Hydroxyphytanoyl Coenzyme A) (NADP), Peroxisomal
   2-hydroxyphytanoyl-CoA + H2O + NADP+ → formyl-CoA + 2 H+ + NADPH + pristanic acid  (peroxisome)
   Genes: ALDH3A2 and HACL1
   Evidence: PMID 11356164, 8144536

347. Fatty Acid Alpha Oxidation (2-Hydroxyphytanoyl Coenzyme A) (NAD), Peroxisomal
   2-hydroxyphytanoyl-CoA + H2O + NAD+ → formyl-CoA + 2 H+ + NADH + pristanic acid  (peroxisome)
   Genes: ALDH3A2 and HACL1
   Evidence: PMID 11591435

348. Fatty Acid Omega Oxidation (C16->W-Ohc16), Endoplasmatic Reticulum
   H+ + NADPH + O2 + palmitate → H2O + NADP+ + 16-hydroxyhexadecanoic acid  (endoplasmic reticulum)
   Genes: CYP4F2 and CYP4F3
   Evidence: PMID 4703570, 9827430, 15060085 Closed in the default model.

349. Transport of W-Hydroxypalmitic Acid by Diffusion
   16-hydroxyhexadecanoic acid [endoplasmic reticulum] → 16-hydroxyhexadecanoic acid [cytosol]
   Evidence: PMID 10331655, 11478366 Closed in the default model.

350. Fatty Acid Omega Oxidation (W-Ohc16->C16Dc)
   16-hydroxyhexadecanoic acid + H2O + 2 NAD+ → 3 H+ + 2 NADH + Hexadecanediocacid  (cytosol)
   Genes: ALDH3A2 and ADH5
   Evidence: PMID 15060085, 4062873

351. Transport of Hexadecanedioc Acid by Diffusion
   Hexadecanediocacid [cytosol] ⇌ Hexadecanediocacid [endoplasmic reticulum]
   Evidence: PMID 10331655, 11478366

352. Fatty Acid Activation (C16Dc), Endoplasmatic Reticulum
   ATP + CoA + Hexadecanediocacid → AMP + PPi + Hexadecanedioyl Coenzyme A  (endoplasmic reticulum)
   Genes: ACSL5
   Evidence: PMID 15060085, 4062873

353. Transport of Hexadecanedioyl Coa
   Hexadecanedioyl Coenzyme A [endoplasmic reticulum] ⇌ Hexadecanedioyl Coenzyme A [cytosol]
   Genes: DBI
   Evidence: PMID 20511713, 11859412, 16908521, 8001684

354. Transport of Hexadecanedioyl Coa
   Hexadecanedioyl Coenzyme A [endoplasmic reticulum] → Hexadecanedioyl Coenzyme A [peroxisome]
   Genes: DBI
   Evidence: PMID 20511713, 11859412, 16908521, 8001684

355. Fatty Acid Beta Oxidation (C16Dc->C14Dc), Peroxisomal
   CoA + H2O + NAD+ + O2 + Hexadecanedioyl Coenzyme A → acetyl-CoA + H+ + H2O2 + NADH + Tetradecanedioyl Coenzyme A  (peroxisome)
   Genes: ACAA1 and EHHADH and HSD17B4 and ACOX1
   Evidence: PMID 15060085, 9827430

356. Fatty Acid Beta Oxidation (C14Dc->C12Dc), Peroxisomal
   CoA + H2O + NAD+ + O2 + Tetradecanedioyl Coenzyme A → acetyl-CoA + H+ + H2O2 + NADH + Dodecanedioyl Coenzyme A  (peroxisome)
   Genes: ACAA1 and EHHADH and HSD17B4 and ACOX1
   Evidence: PMID 15060085, 9827430, 12651823

357. Thioesterification of Dodecanedioyl Coenzyme A for Release into Cytosol
   H2O + Dodecanedioyl Coenzyme A → CoA + H+ + Dodecanedioic Acid  (peroxisome)
   Genes: ACOT8
   Evidence: PMID 15007068, 18538142, 16141203

358. Transport of Dodecanedioic Acid by Diffusion
   Dodecanedioic Acid [peroxisome] ⇌ Dodecanedioic Acid [cytosol]
   Evidence: PMID 20086080, 16829065, 19801636, 10446294

359. Activation of Dodecanedioic Acid
   ATP + CoA + Dodecanedioic Acid → AMP + PPi + Dodecanedioyl Coenzyme A  (cytosol)
   Evidence: PMID 16103133 Closed in the default model.

360. Fatty Acid Beta Oxidation (C12Dc->C10Dc), Peroxisomal
   CoA + H2O + NAD+ + O2 + Dodecanedioyl Coenzyme A → acetyl-CoA + H+ + H2O2 + NADH + Sebacoyl Coenzyme A  (peroxisome)
   Genes: ACAA1 and EHHADH and HSD17B4 and ACOX1
   Evidence: PMID 15060085, 9827430, 20543534

361. Fatty Acid Beta Oxidation (C10Dc->C8Dc)
   CoA + H2O + NAD+ + O2 + Sebacoyl Coenzyme A → acetyl-CoA + H+ + H2O2 + NADH + Suberyl Coenzyme A  (peroxisome)
   Genes: ACAA1 and EHHADH and HSD17B4 and ACOX1
   Evidence: PMID 15060085, 9827430

362. Fatty Acid Beta Oxidation (C8Dc->C6Dc), Peroxisomal
   CoA + H2O + NAD+ + O2 + Suberyl Coenzyme A → acetyl-CoA + H+ + H2O2 + NADH + Adipoyl Coenzyme A  (peroxisome)
   Genes: ACAA1 and EHHADH and HSD17B4 and ACOX1
   Evidence: PMID 15060085, 9827430

363. Production of Adipoyl Carnitine
   L-carnitine + Adipoyl Coenzyme A ⇌ CoA + Adipoyl Carnitine  (peroxisome)
   Genes: CROT
   Evidence: PMID 15060085, 18264800, 20560540

364. Thioesterification of Adipoyl Coenzyme A for Release into Cytosol
   H2O + Adipoyl Coenzyme A → CoA + H+ + Adipic Acid  (peroxisome)
   Genes: ACOT8
   Evidence: PMID 15007068, 18538142, 16141203

365. Transport into Cytosol (Diffusion)
   Adipic Acid [peroxisome] ⇌ Adipic Acid [cytosol]
   Evidence: PMID 20086080, 16829065, 19801636, 10446294

366. Activation of Adipic Acid for Formation of Adipoyl Carnitine
   ATP + CoA + Adipic Acid → AMP + PPi + Adipoyl Coenzyme A  (cytosol)
   Evidence: PMID 16103133 Closed in the default model.

367. Fatty Acid Beta Oxidation (C6Dc->C4Dc), Peroxisomal
   CoA + H2O + NAD+ + O2 + Adipoyl Coenzyme A → acetyl-CoA + H+ + H2O2 + NADH + succinyl-CoA  (peroxisome)
   Genes: ACAA1 and EHHADH and HSD17B4 and ACOX1
   Evidence: PMID 15060085, 9827430

368. Production of Succinyl Carnitine
   L-carnitine + succinyl-CoA ⇌ CoA + Succinyl Carnitine  (peroxisome)
   Genes: CROT
   Evidence: PMID 15060085, 18264800, 20560540

369. Thioesterification of Succinyl Coenzyme A for Release into Cytosol
   H2O + succinyl-CoA → CoA + H+ + succinate  (peroxisome)
   Genes: ACOT8 or ACOT4
   Evidence: PMID 15007068, 18538142, 16141203 Closed in the default model.

370. Formation of 3-Hydroxy-Adipoyl Coa, EC 1.3.3.6, 4.2.1.17
   H2O + O2 + Adipoyl Coenzyme A → H2O2 + 3-Hydroxy-Adipoyl Coenzyme A  (peroxisome)
   Genes: (EHHADH and ACOX1) or (ECH1 and ACOX1)
   Evidence: PMID 2739576

371. Formation of 3-Hydroxy-Adipate
   H2O + 3-Hydroxy-Adipoyl Coenzyme A → CoA + H+ + 3-Hydroxy-Adipate  (peroxisome)
   Evidence: PMID 2739576

372. Thioesterification of Suberyl Coenzyme A for Release into Cytosol
   H2O + Suberyl Coenzyme A → CoA + H+ + Suberic Acid  (peroxisome)
   Genes: ACOT8
   Evidence: PMID 15007068, 18538142, 16141203

373. Transport of Suberic Acid into Cytosol (Diffusion)
   Suberic Acid [peroxisome] ⇌ Suberic Acid [cytosol]
   Evidence: PMID 20086080, 16829065, 19801636, 10446294

374. Activation of Suberic Acid for Formation of Suberyl Carnitine
   ATP + CoA + Suberic Acid → AMP + PPi + Suberyl Coenzyme A  (cytosol)
   Evidence: PMID 16103133 Closed in the default model.

375. Production of Suberyl Carnitine
   L-carnitine + Suberyl Coenzyme A ⇌ CoA + Suberyl Carnitine  (peroxisome)
   Genes: CROT
   Evidence: PMID 15060085, 18264800, 20560540

376. Formation of 3-Hydoxy-Suberyl Coa, EC 1.3.3.6, 4.2.1.17
   H2O + O2 + Suberyl Coenzyme A → H2O2 + 3-Hydoxy-Suberyl Coenzyme A  (peroxisome)
   Genes: (EHHADH and ACOX1) or (ECH1 and ACOX1)

377. Formation of 3-Hydoxy-Suberic Acid
   H2O + 3-Hydoxy-Suberyl Coenzyme A → CoA + H+ + 3-Hydoxy-Suberic Acid  (peroxisome)

378. Production of Sebacoyl Carnitine
   L-carnitine + Sebacoyl Coenzyme A ⇌ CoA + Sebacoyl Carnitine  (peroxisome)
   Genes: CROT
   Evidence: PMID 15060085, 18264800, 20560540

379. Thioesterification of Sebacoylcoa for Release into Cytosol
   H2O + Sebacoyl Coenzyme A → CoA + H+ + Sebacicacid  (peroxisome)
   Genes: ACOT8
   Evidence: PMID 15007068, 18538142, 16141203

380. Formation of 3-Hydroxy-Sebacoyl Coa, EC 1.3.3.6, 4.2.1.17
   H2O + O2 + Sebacoyl Coenzyme A → H2O2 + 3-Hydroxy-Sebacoyl Coenzyme A  (peroxisome)
   Genes: (EHHADH and ACOX1) or (ECH1 and ACOX1)
   Evidence: PMID 8295400, 14708889, 1444166

381. Formation of 3-Hydroxy-Sebacic Acid
   H2O + 3-Hydroxy-Sebacoyl Coenzyme A → CoA + H+ + 3-Hydroxy-Sebacic Acid  (peroxisome)
   Evidence: PMID 8295400, 14708889, 1444166

382. Production of Dodecanedioyl Carnitine
   L-carnitine + Dodecanedioyl Coenzyme A ⇌ CoA + Dodecanedioyl Carnitine  (peroxisome)
   Genes: CROT
   Evidence: PMID 15060085, 18264800, 20560540

383. Fatty Acid Beta Oxidation (C17->C15), Mitochondrial
   CoA + FAD + H2O + heptadecanoyl-CoA + NAD+ → acetyl-CoA + FADH2 + H+ + NADH + pentadecanoyl-CoA  (mitochondria)
   Genes: ACADVL and HADHA and HADHB
   Evidence: PMID 18391478

384. Beta Oxidation of Long Chain Fatty Acid (Odd Chain), EC 1.3.99.3
   6 CoA + 6 FAD + 6 H2O + 6 NAD+ + pentadecanoyl-CoA → 6 acetyl-CoA + 6 FADH2 + 6 H+ + 6 NADH + propanoyl-CoA  (mitochondria)
   Genes: ACADM or ACADS
   Evidence: PMID 2565344

385. Fatty Acid Beta Oxidation (C15->C13), Mitochondrial
   CoA + FAD + H2O + NAD+ + pentadecanoyl-CoA → acetyl-CoA + FADH2 + H+ + NADH + Tridecanoyl Coenzyme A  (mitochondria)
   Genes: ACADVL and HADHA and HADHB
   Evidence: PMID 18391478

386. Fatty Acid Beta Oxidation (C13->C11), Mitochondrial
   CoA + FAD + H2O + NAD+ + Tridecanoyl Coenzyme A → acetyl-CoA + FADH2 + H+ + NADH + Undecanoyl Coenzyme A  (mitochondria)
   Genes: ACADVL and HADHA and HADHB
   Evidence: PMID 18391478

387. Fatty Acid Beta Oxidation (C11->C9), Mitochondrial
   CoA + FAD + H2O + NAD+ + Undecanoyl Coenzyme A → acetyl-CoA + FADH2 + H+ + NADH + Nonanoyl Coenzyme A  (mitochondria)
   Genes: ACADM and ECHS1 and HADH and ACAA2
   Evidence: PMID 18391478

388. Fatty Acid Beta Oxidation (C9->C7), Mitochondrial
   CoA + FAD + H2O + NAD+ + Nonanoyl Coenzyme A → acetyl-CoA + FADH2 + H+ + NADH + Heptanoyl Coenzyme A  (mitochondria)
   Genes: ACADM and ECHS1 and HADH and ACAA2
   Evidence: PMID 18391478

389. Fatty Acid Beta Oxidation (C7->C5), Mitochondrial
   CoA + FAD + H2O + NAD+ + Heptanoyl Coenzyme A → acetyl-CoA + FADH2 + H+ + NADH + Pentanoyl Coenzyme A  (mitochondria)
   Genes: ACADM and ECHS1 and HADH and ACAA2
   Evidence: PMID 18391478

390. Fatty Acid Beta Oxidation (C5->C3), Mitochondrial
   CoA + FAD + H2O + NAD+ + Pentanoyl Coenzyme A → acetyl-CoA + FADH2 + H+ + NADH + propanoyl-CoA  (mitochondria)
   Genes: ACADS and ECHS1 and HADH and ACAA2
   Evidence: PMID 10200137

391. Fatty Acid Beta Oxidation (C18:2->C16:2), Mitochondrial
   CoA + FAD + H2O + linoleoyl-CoA + NAD+ → acetyl-CoA + FADH2 + H+ + NADH + 7,10-Hexadecadienoyl Coenzyme A  (mitochondria)
   Genes: ACADVL and HADHA and HADHB

392. Fatty Acid Beta Oxidation (C16:2->C14:2), Mitochondrial
   CoA + FAD + H2O + NAD+ + 7,10-Hexadecadienoyl Coenzyme A → acetyl-CoA + FADH2 + H+ + NADH + 5,8-Tetradecadienoyl Coenzyme A  (mitochondria)
   Genes: ACADVL and HADHA and HADHB
   Evidence: PMID 20195903, 20490924, 17143551

393. Fatty Acid Beta Oxidation (C18:2->C18:2Oh), Mitochondrial
   FAD + H2O + linoleoyl-CoA → FADH2 + 3-Hydroxyoctadecadienoyl Coenzyme A  (mitochondria)
   Genes: ACADVL and HADHA
   Evidence: PMID 9510849

394. Transport of 3-Hydroxyoctadecadienoyl Coenzyme A from Mitochondria into Cytosol
   3-Hydroxyoctadecadienoyl Coenzyme A [mitochondria] ⇌ 3-Hydroxyoctadecadienoyl Coenzyme A [cytosol]
   Genes: DBI
   Evidence: PMID 20511713, 11859412, 16908521, 8001684

395. Fatty Acid Beta Oxidation (C22:5->C22:6), Mitochondrial
   (4Z,7Z,10Z,13Z,16Z)-docosapentaenoyl-CoA + FAD → FADH2 + 2,4,7,10,13,16-Docosahexenoyl Coenzyme A  (mitochondria)
   Genes: ACADVL
   Evidence: PMID 17374501

396. Fatty Acid Beta Oxidation (C22:6->C22:5), Mitochondrial
   H+ + NADPH + 2,4,7,10,13,16-Docosahexenoyl Coenzyme A → NADP+ + 3,7,10,13,16-Docosapentenoyl Coenzyme A  (mitochondria)
   Genes: DECR1
   Evidence: PMID 7818482

397. Isomerization (C22:5), Mitochondrial
   3,7,10,13,16-Docosapentenoyl Coenzyme A → 2,7,10,13,16-Docosapentenoyl Coenzyme A  (mitochondria)
   Genes: ECI1
   Evidence: PMID 15351645

398. Fatty Acid Beta Oxidation (C22:5->C20:4), Mitochondrial
   CoA + H2O + NAD+ + 2,7,10,13,16-Docosapentenoyl Coenzyme A → acetyl-CoA + H+ + NADH + 5,8,11,14-Eicosatetraenoyl Coenzyme A  (mitochondria)
   Genes: HADHA and HADHB
   Evidence: PMID 20195903, 20490924, 17143551

399. Fatty Acid Beta Oxidation (C20:4->C18:4), Mitochondrial
   CoA + FAD + H2O + NAD+ + 5,8,11,14-Eicosatetraenoyl Coenzyme A → acetyl-CoA + FADH2 + H+ + NADH + 3,6,9,12-Octadecatetraenoyl Coenzyme A  (mitochondria)
   Genes: ACADVL and HADHA and HADHB
   Evidence: PMID 20195903, 20490924, 17143551

400. Isomerization of (C18:4), Mitochondrial
   3,6,9,12-Octadecatetraenoyl Coenzyme A → 2,6,9,12-Octadecatetraenoyl Coenzyme A  (mitochondria)
   Genes: ECI1
   Evidence: PMID 15351645

401. Fatty Acid Beta Oxidation (C18:4->C16:3), Mitochondrial
   CoA + H2O + NAD+ + 2,6,9,12-Octadecatetraenoyl Coenzyme A → acetyl-CoA + H+ + NADH + 4,7,10-Hexadecatrienoyl Coenzyme A  (mitochondria)
   Genes: HADHA and HADHB
   Evidence: PMID 20195903, 20490924, 17143551

402. Fatty Acid Beta Oxidation (C22:6->C22:7), Mitochondrial
   (4Z,7Z,10Z,13Z,16Z,19Z)-docosahexaenoyl-CoA + FAD → FADH2 + 2,4,7,10,13,16,19-Docosaheptenoyl Coenzyme A  (mitochondria)
   Genes: ACADVL
   Evidence: PMID 17374501

403. Fatty Acid Beta Oxidation (C22:7->C22:6), Mitochondrial
   H+ + NADPH + 2,4,7,10,13,16,19-Docosaheptenoyl Coenzyme A → NADP+ + 3,7,10,13,16,19-Docosahexenoyl Coenzyme A  (mitochondria)
   Genes: DECR1
   Evidence: PMID 7818482

404. Isomerization (C22:6), Mitochondrial
   3,7,10,13,16,19-Docosahexenoyl Coenzyme A → 2,7,10,13,16,19-Docosahexenoyl Coenzyme A  (mitochondria)
   Genes: ECI1
   Evidence: PMID 15351645

405. Fatty Acid Beta Oxidation (C22:6->C20:5), Mitochondrial
   CoA + H2O + NAD+ + 2,7,10,13,16,19-Docosahexenoyl Coenzyme A → acetyl-CoA + H+ + NADH + 5,8,11,14,17-Eicosapentenoyl Coenzyme A  (mitochondria)
   Genes: ACADVL and HADHA and HADHB
   Evidence: PMID 20195903, 20490924, 17143551

406. Fatty Acid Beta Oxidation (C20:5->C18:5), Mitochondrial
   CoA + FAD + H2O + NAD+ + 5,8,11,14,17-Eicosapentenoyl Coenzyme A → acetyl-CoA + FADH2 + H+ + NADH + 3,6,9,12,15-Octadecapentenoyl Coenzyme A  (mitochondria)
   Genes: ACADVL and HADHA and HADHB
   Evidence: PMID 20195903, 20490924, 17143551

407. Isomerization (C18:5), Mitochondrial
   3,6,9,12,15-Octadecapentenoyl Coenzyme A → 2,6,9,12,15-Octadecapentenoyl Coenzyme A  (mitochondria)
   Genes: ECI1
   Evidence: PMID 15351645

408. Fatty Acid Beta Oxidation (C18:5->C16:4), Mitochondrial
   CoA + H2O + NAD+ + 2,6,9,12,15-Octadecapentenoyl Coenzyme A → acetyl-CoA + H+ + NADH + 4,7,10,13-Hexadecatetraenoyl Coenzyme A  (mitochondria)
   Genes: ACADVL and HADHA and HADHB
   Evidence: PMID 20195903, 20490924, 17143551

409. Hydrolysis of 5, 8, 11, 14, 17-Eicosapentenoylcoa to 5, 8, 11, 14, 17-Eicosapentenoic Acid, EC 3.1.2.2
   H2O + 5,8,11,14,17-Eicosapentenoyl Coenzyme A → CoA + H+ + 5,8,11,14,17-Eicosapentenoic Acid  (mitochondria)
   Genes: ACOT7 or ACOT8 or ACOT13 or ACOT2
   Evidence: PMID 11755680 Closed in the default model.

410. Fatty Acid Beta Oxidation (C24:1->C22:1), Peroxisomal
   (15Z)-tetracosenoyl-CoA + CoA + H2O + NAD+ + O2 → acetyl-CoA + H+ + H2O2 + NADH + 13-Docosenoyl Coenzyme A  (peroxisome)
   Genes: ACAA1 and EHHADH and HSD17B4 and ACOX1
   Evidence: PMID 20626744

411. Fatty Acid Beta Oxidation (C22:1->C20:1), Peroxisomal
   CoA + H2O + NAD+ + O2 + 13-Docosenoyl Coenzyme A → acetyl-CoA + H+ + H2O2 + NADH + 11-Eicosenoyl Coenzyme A  (peroxisome)
   Genes: ACAA1 and EHHADH and HSD17B4 and ACOX1
   Evidence: PMID 20626744

412. Fatty Acid Beta Xoidation (C20:1->C18:1), Peroxisomal
   CoA + H2O + NAD+ + O2 + 11-Eicosenoyl Coenzyme A → acetyl-CoA + H+ + H2O2 + NADH + 9-Octadecenoyl Coenzyme A  (peroxisome)
   Genes: ACAA1 and EHHADH and HSD17B4 and ACOX1
   Evidence: PMID 20626744, 3821403

413. Fatty Acid Beta Xoidation (C18:1->C16:1), Peroxisomal
   CoA + H2O + NAD+ + O2 + 9-Octadecenoyl Coenzyme A → acetyl-CoA + H+ + H2O2 + NADH + 7-Hexadecenoyl Coenzyme A  (peroxisome)
   Genes: ACAA1 and EHHADH and HSD17B4 and ACOX1
   Evidence: PMID 10709653, 11296696, 11330072, 16766224, 3821403

414. Fatty Acid Beta Xoidation (C16:1->C14:1), Peroxisomal
   CoA + H2O + NAD+ + O2 + 7-Hexadecenoyl Coenzyme A → acetyl-CoA + H+ + H2O2 + NADH + 5-Tetradecenoyl Coenzyme A  (peroxisome)
   Genes: ACAA1 and EHHADH and HSD17B4 and ACOX1
   Evidence: PMID 10709653, 11296696, 11330072, 16766224

415. Fatty Acid Beta Xoidation (C14:1->C12:1), Peroxisomal
   CoA + H2O + NAD+ + O2 + 5-Tetradecenoyl Coenzyme A → (3Z)-dodecenoyl-CoA + acetyl-CoA + H+ + H2O2 + NADH  (peroxisome)
   Genes: ACAA1 and EHHADH and HSD17B4 and ACOX1
   Evidence: PMID 10709653, 11296696, 11330072, 16766224

416. Fatty Acid Beta Oxidation (C5->C5Oh), Mitochondrial
   3-methylcrotonyl-CoA + H2O → 3-Hydroxyisovaleryl Coenzyme A  (mitochondria)
   Evidence: PMID 8582058

417. Transport of 3-Hydroxyisovalerylcoa from Mitochondria into the Cytosol
   3-Hydroxyisovaleryl Coenzyme A [mitochondria] ⇌ 3-Hydroxyisovaleryl Coenzyme A [cytosol]
   Genes: DBI
   Evidence: PMID 20511713, 11859412, 16908521, 8001684

418. Fatty Acid Beta Oxidation Trans (C18:2->C16:2), Mitochondrial
   (6Z,9Z)-octadecadienoyl-CoA + CoA + FAD + H2O + NAD+ → acetyl-CoA + FADH2 + H+ + NADH + Trans7,10-Hexadecadienoyl Coenzyme A  (mitochondria)
   Genes: ACADVL and HADHA and HADHB
   Evidence: PMID 20195903, 20490924, 17143551

419. Fatty Acid Beta Oxidation (C16:2->C16:2Oh), Mitochondrial
   FAD + H2O + Trans7,10-Hexadecadienoyl Coenzyme A → FADH2 + 3-Hydroxy Trans7,10-Hexadecadienoyl Coenzyme A  (mitochondria)
   Genes: ACADVL and HADHA
   Evidence: PMID 21281499

420. Transport of 3-Hydroxy Trans7, 10-Hexadecadienoylcoa from Mitochondria into Cytosol
   3-Hydroxy Trans7,10-Hexadecadienoyl Coenzyme A [mitochondria] ⇌ 3-Hydroxy Trans7,10-Hexadecadienoyl Coenzyme A [cytosol]
   Genes: DBI
   Evidence: PMID 20511713, 11859412, 16908521, 8001684

421. Fatty Acid Beta Oxidation Trans (C16:2->C14:2), Mitochondrial
   CoA + FAD + H2O + NAD+ + Trans7,10-Hexadecadienoyl Coenzyme A → acetyl-CoA + FADH2 + H+ + NADH + Trans5,8Tetradecadienoyl Coenzyme A  (mitochondria)
   Genes: ACADVL and HADHA and HADHB
   Evidence: PMID 20195903, 20490924, 17143551

422. Fatty Acid Beta Oxidation (C14:2->C14:2Oh), Mitochondrial
   FAD + H2O + Trans5,8Tetradecadienoyl Coenzyme A → FADH2 + 3-Hydroxy Trans5,8Tetradecadienoyl Coenzyme A  (mitochondria)
   Genes: ACADVL and HADHA
   Evidence: PMID 21281499

423. Transport of 3-Hydroxytetradeca Dienoyl Coenzyme A from Mitochondria into Cytosol
   3-Hydroxy Trans5,8Tetradecadienoyl Coenzyme A [mitochondria] ⇌ 3-Hydroxy Trans5,8Tetradecadienoyl Coenzyme A [cytosol]
   Genes: DBI
   Evidence: PMID 20511713, 11859412, 16908521, 8001684

424. Fatty Acid Beta Oxidation Trans (C14:2->C12:2), Mitochondrial
   CoA + FAD + H2O + NAD+ + Trans5,8Tetradecadienoyl Coenzyme A → acetyl-CoA + FADH2 + H+ + NADH + Trans3,6Dodecadienoyl Coenzyme A  (mitochondria)
   Genes: ACADVL and HADHA and HADHB
   Evidence: PMID 20195903, 20490924, 17143551

425. Isomerization Trans (C12:2), Mitochondrial
   Trans3,6Dodecadienoyl Coenzyme A → Trans2,6Dodecadienoyl Coenzyme A  (mitochondria)
   Genes: ECI1
   Evidence: PMID 15351645

426. Fatty Acid Beta Oxidation Trans (C12:2->C10:1), Mitochondrial
   CoA + H2O + NAD+ + Trans2,6Dodecadienoyl Coenzyme A → acetyl-CoA + H+ + NADH + Trans4Decenoyl Coenzyme A  (mitochondria)
   Genes: ECHS1 and HADH and ACAA2
   Evidence: PMID 20195903, 20490924, 17143551

427. Fatty Acid Beta Oxidation Trans (C10:1->C10:2), Mitochondrial
   FAD + Trans4Decenoyl Coenzyme A → FADH2 + Cis2Trans4Decadienoyl Coenzyme A  (mitochondria)
   Genes: ACADM
   Evidence: PMID 15337167

428. Fatty Acid Beta Oxidation Trans (C10:2->C10:1), Mitochondrial
   H+ + NADPH + Cis2Trans4Decadienoyl Coenzyme A → NADP+ + trans-3-decenoyl-CoA  (mitochondria)
   Genes: DECR1
   Evidence: PMID 7818482

429. Hydrolysis of Trans7, 10-Hexadecadienoylcoa to 7Z, 10Z-Hexadecadienoic Acid, EC 3.1.2.2
   H2O + Trans7,10-Hexadecadienoyl Coenzyme A → CoA + H+ + 7Z,10Z-Hexadecadienoic Acid  (mitochondria)
   Genes: ACOT7 or ACOT8 or ACOT13 or ACOT2
   Evidence: PMID 11755680 Closed in the default model.

430. Transport of Glutaryl Coenzyme A from Mitochondria into Cytosol
   glutaryl-CoA [mitochondria] ⇌ glutaryl-CoA [cytosol]
   Genes: DBI
   Evidence: PMID 20511713, 11859412, 16908521, 8001684

431. Transport of Isovaleryl Coenzyme A from Mitochondria into Cytosol
   isovaleryl-CoA [mitochondria] → isovaleryl-CoA [cytosol]
   Genes: DBI
   Evidence: PMID 20511713, 11859412, 16908521, 8001684

432. Uptake of Vaccenic Acid
   ATP [cytosol] + cis-vaccenic acid [extracellular] + CoA [cytosol] → AMP [cytosol] + PPi [cytosol] + 11-Octadecenoyl Coenzyme A [cytosol]
   Genes: SLC27A5 or SLC27A6 or SLC27A1 or SLC27A2 or SLC27A3 or SLC27A4
   Evidence: PMID 16868315, 17901542, 16357361, 17495600 Closed in the default model.

433. Transport of 3-Hydroxy-Octadecenoyl Carnitine into Extra Cellular Space
   3-Hydroxy-Octadecenoyl Carnitine [cytosol] → 3-Hydroxy-Octadecenoyl Carnitine [extracellular]
   Evidence: PMID 19720082 Closed in the default model.

434. Activation of Succinate
   ATP + CoA + succinate → AMP + PPi + succinyl-CoA  (cytosol)
   Evidence: PMID 16103133 Closed in the default model.

435. Transport of Myristoyl Carnitine into Extra Cellular Space
   tetradecenoylcarnitine(5) [cytosol] → tetradecenoylcarnitine(5) [extracellular]
   Evidence: PMID 19720082 Closed in the default model.

436. Transport of Tetradecenoyl Carnitine into Extra Cellular Space
   Tetradecenoyl Carnitine [cytosol] → Tetradecenoyl Carnitine [extracellular]
   Evidence: PMID 19720082 Closed in the default model.

437. Acylcoa Hydrolase, Cis, Cis-11, 14-Eicosadienoyl Coenzyme A, EC 3.1.2.2
   (11Z,14Z)-eicosadienoyl-CoA + H2O → CoA + H+ + Cis,Cis-11,14-Eicosadienoic Acid  (cytosol)

438. Acylcoa Hydrolase, Cytosolic, EC 3.1.2.2
   H2O + hexanoyl-CoA → CoA + H+ + Hexanoate (N-C6:0)  (cytosol) Closed in the default model.

439. Hydrolysis of Tetradecadienoyl Coenzyme A to Cis-5, 8-Tetradecadienoic Acid, EC 3.1.2.2
   H2O + Tetradecadienoyl Coenzyme A → CoA + H+ + Cia-5,8, Tetradecadienoic Acid  (cytosol) Closed in the default model.

440. Hydrolysis of Fatty Acyl Coenzyme A (14:1)
   H2O + Tetradecenoyl Coenzyme A (N-C14:1) → (9E)-tetradecenoic acid + CoA + H+  (cytosol)
   Genes: ACOT1 Closed in the default model.

441. Formation of Hexanoic Acid
   H2O + hexanoyl-CoA → CoA + H+ + hexanoic acid  (cytosol)
   Evidence: PMID 8371066 Closed in the default model.

442. Formation of 5-Hydroxy-Hexanoate
   H+ + hexanoic acid + NADPH + O2 → H2O + NADP+ + 5-Hydroxyhexanoic Acid  (cytosol)
   Evidence: PMID 8371066 Closed in the default model.

443. Formation of 7-Hydroxy-Octanoate
   H+ + NADPH + O2 + octanoic acid → H2O + NADP+ + 7-Hydroxy-Octanoate  (cytosol)
   Evidence: PMID 8799296, 2094705 Closed in the default model.

444. Formation of Ethylmalonyl Coa
   butyryl-CoA + CO2 → H+ + Ethylmalonyl Coenzyme A  (cytosol)
   Evidence: PMID 500826, 8283379, 22133302, 8725270 Closed in the default model.

445. Formation of Ethylmalonic Acid
   H2O + Ethylmalonyl Coenzyme A → CoA + H+ + Ethylmalonic Acid  (cytosol)
   Evidence: PMID 500826, 8283379, 22133302, 8725270 Closed in the default model.

446. Formation of Methyl-Succinyl Coa, EC 1.1.1.27
   Ethylmalonyl Coenzyme A → Methyl-Succinyl Coenzyme A  (cytosol)
   Evidence: PMID 8799296, 2094705 Closed in the default model.

447. Formation of Methyl-Succinate
   H2O + Methyl-Succinyl Coenzyme A → CoA + H+ + Methyl-Succinate  (cytosol)
   Evidence: PMID 8799296, 2094705 Closed in the default model.

448. Dehydrogenation of Heptadecanoyl Coa, EC 1.3.8.8
   FAD + heptadecanoyl-CoA → FADH2 + Trans-Delta-2-Heptadecanoyl Coenzyme A  (mitochondria)
   Genes: ACADL Closed in the default model.

449. Hydrolysis of Heptadecenoyl Coa, EC 3.1.2.2
   H2O + Trans-Delta-2-Heptadecanoyl Coenzyme A → CoA + H+ + Trans-Delta-2-Heptadecanoic Acid  (mitochondria)
   Genes: ACOT7 or ACOT8 or ACOT13 or ACOT2
   Evidence: PMID 11755680 Closed in the default model.

450. Hydrolysis of Trans, Cis, Cis-2, 11, 14-Eicosatrienoyl Coenzyme A to Trans, Cis, Cis-2, 11, 14-Eicosatrienoic Acid, EC 3.1.2.2
   H2O + trans,cis,cis-2,11,14-eicosatrienoyl-CoA → CoA + H+ + Trans,Cis,Cis-2,11,14-Eicosatrienoic Acid  (cytosol)
   Genes: ACOT7 or ACOT13 or ACOT11 or ACOT1
   Evidence: PMID 11755680 Closed in the default model.

451. Electron Transfer Flavoprotein
   FADH2 + Electron Transfer Flavoprotein Oxidized → FAD + Electron Transfer Flavoprotein Reduced  (mitochondria)
   Genes: ETFB and ETFA
   Evidence: PMID 3170610, 7601336

452. Electron Transfer Flavoprotein-Ubiquinone Oxidoreductase, EC 1.5.5.1
   ubiquinone + Electron Transfer Flavoprotein Reduced → ubiquinol + Electron Transfer Flavoprotein Oxidized  (mitochondria)
   Genes: ETFDH
   Evidence: PMID 10444348, 12049629

453. Peroxisomal Acyl Coenzyme A Thioesterase
   H2O + phytanoyl-CoA → CoA + H+ + Phytanate  (peroxisome)
   Genes: ACOT2
   Evidence: PMID 10944470

454. Fatty Acid Activation (C16Br), Peroxisomal
   ATP + CoA + Phytanate → AMP + phytanoyl-CoA + PPi  (peroxisome)
   Genes: SLC27A2
   Evidence: PMID 11591435

Boundary reactions, extracellular, both ways: Cis,Cis-11,14-Eicosadienoic Acid.

Subsystem: Fatty acid oxidation